Jerby2010_Liver_Metabolism (synthetichealth/synthea), a genome-scale metabolic model of Homo sapiens: subsystems with one or two reactions

- Tetrahydrobiopterin-4a-carbinolamine -> 6,7-Dihydrobiopterin + H2O in the cytoplasm. Tetrahydrobiopterin-4a-carbinolamine dehydratase, encoded by (PCBD1) or (PCBD1).
- 5-Methyltetrahydrofolate + 6,7-Dihydrobiopterin -> H+ + 5,10-Methylenetetrahydrofolate + Tetrahydrobiopterin in the cytoplasm. 6,7-dihydropteridine reduction, no gene assigned.
Subsystem: Tetrahydrobiopterin

- Guanine + 5-Phospho-alpha-D-ribose 1-diphosphate -> GMP + Diphosphate in the cytoplasm. guanine phosphoribosyltransferase (EC 2.4.2.22, 2.4.2.7, 2.4.2.8), encoded by HPRT1.
- Hypoxanthine + 5-Phospho-alpha-D-ribose 1-diphosphate -> IMP + Diphosphate in the cytoplasm. hypoxanthine phosphoribosyltransferase (Hypoxanthine) (EC 2.4.2.8), encoded by HPRT1.
Subsystem: Salvage Pathway

- Biocytin + H2O -> Biotin + L-Lysine in the extracellular. biotinidase (biotin), extracellular (EC 3.5.1.12), encoded by BTD.
Subsystem: Biotin Metabolism

- 7-Dehydrocholesterol <-> Previtamin D3 in the cytoplasm. Previtamin D3 formation, no gene assigned.
- Previtamin D3 <-> Vitamin D3 in the cytoplasm. Vitamin D3 formation, no gene assigned.
Subsystem: Vitamin D

- 5 H+ + 3 Nicotinamide adenine dinucleotide phosphate - reduced + 3 O2 + Protoheme -> Biliverdin + Carbon monoxide + Fe2+ + 3 H2O + 3 Nicotinamide adenine dinucleotide phosphate in the cytoplasm. Heme oxygenase 1 (EC 1.14.99.3), encoded by (HMOX1) or (HMOX2).
- Biliverdin + H+ + Nicotinamide adenine dinucleotide phosphate - reduced -> Bilirubin + Nicotinamide adenine dinucleotide phosphate in the cytoplasm. Nad(p)h biliverdin reductase (EC 1.3.1.24), encoded by (BLVRB) or (BLVRA).
Subsystem: Heme Degradation

- H+ + Limonene + Nicotinamide adenine dinucleotide phosphate - reduced + O2 -> (E)-carveol + H2O + Nicotinamide adenine dinucleotide phosphate in the cytoplasm. cytochrome P450 2C9, encoded by (CYP2C9) or (CYP2C19).
- H+ + Limonene + Nicotinamide adenine dinucleotide phosphate - reduced + O2 -> H2O + Nicotinamide adenine dinucleotide phosphate + Perillyl alcohol in the cytoplasm. cytochrome P450 2C9 (EC 1.14.13.49), encoded by (CYP2C9) or (CYP2C19).
Subsystem: Limonene and pinene degradation

- (R)-3-Hydroxybutanoate + Nicotinamide adenine dinucleotide <-> Acetoacetate + H+ + Nicotinamide adenine dinucleotide - reduced in the mitochondrion. (R)-3-Hydroxybutanoate:NAD+ oxidoreductase (EC 1.1.1.30), encoded by (BDH1) or (BDH1) or (BDH1).
- Butanoyl-CoA + Flavin adenine dinucleotide oxidized -> Crotonoyl-CoA + Flavin adenine dinucleotide reduced in the mitochondrion. acyl-CoA dehydrogenase (butanoyl-CoA), mitochondrial (EC 1.3.3.6, 1.3.8.1, 1.3.8.7), encoded by (ACAD11) or (ACAD9) or (ACAD8) or (ACADSB) or (ACADS) or (ACADM) or (ACAD10).
Subsystem: Butanoate Metabolism

- H2O + keratan sulfate I -> L-Fucose + keratan sulfate I, degradation product 1 in the extracellular. alpha-fucosidase, extracellular, encoded by FUCA2.
Subsystem: Keratan sulfate degradation

- H2O + PA6 -> L-Fucose + de-Fuc form of PA6 in the extracellular. alpha-fucosidase, extracellular, encoded by FUCA2.
Subsystem: N-Glycan Degradation

- O2 + L-Phenylalanine + Tetrahydrobiopterin -> Tetrahydrobiopterin-4a-carbinolamine + L-Tyrosine in the cytoplasm. L-Phenylalanine,tetrahydrobiopterin:oxygen oxidoreductase (4-hydroxylating), encoded by PAH.
Subsystem: Tyr, Phe, Trp Biosynthesis

- arachidonic acid + H+ + Nicotinamide adenine dinucleotide phosphate - reduced + 2 O2 -> H2O + Nicotinamide adenine dinucleotide phosphate + Prostaglandin H2 in the cytoplasm. Prostaglandin G/H synthase, encoded by (PTGS2) or (PTGS1).
- Prostaglandin H2 <-> Prostaglandin D2 in the cytoplasm. Prostaglandin-H2 D-isomerase [Precursor] (EC 5.3.99.2), encoded by (PTGDS) or (HPGDS).
Subsystem: Eicosanoid Metabolism